poly(ribitol phosphate) wall teichoic acid biosynthesis II (S. aureus) in an organism or community that the file does not name
Subsystem of filtered-Reactions.tbl (DriesClose/Validation-PaRMMoSaHN), a genome-scale metabolic model of an organism or community that the file does not name. It holds 4 reactions and 2 genes.

1. UDP-N-acetyl-D-glucosamine 2-epimerase, EC 5.1.3.14
   H2O + UDP-N-acetylglucosamine → UDP + N-Acetyl-D-mannosamine  (cytosol)
   Genes: EABAIN_06810
   KEGG R00414; MetaNetX MNXR105025

2. UDP-N-acetyl-D-glucosamine 2-epimerase, EC 5.1.3.14
   UDP-N-acetylglucosamine ⇌ UDP-N-acetyl-D-mannosamine  (cytosol)
   Genes: EABAIN_06810
   MetaNetX MNXR105024

3. N-acetyl-D-mannosamine N-acetylmannosaminohydrolase, EC 5.1.3.14
   H2O + UDP-N-acetyl-D-mannosamine → UDP + N-Acetyl-D-mannosamine  (cytosol)
   Genes: EABAIN_06810
   MetaNetX MNXR107680

4. UDP-N-acetyl-D-glucosamine:undecaprenyl-phosphate N-acetyl-D-glucosamine phosphotransferase, EC 2.7.8.33
   UDP-N-acetylglucosamine + Undecaprenylphosphate ⇌ UMP + Undecaprenyl diphospho N-acetyl-glucosamine  (cytosol)
   Genes: EABAIN_09780